Triacylglycerol Synthesis in Homo sapiens
Subsystem of SF_539_Zielinski_2017_core (PhysiCelldFBA/dfba_sbml_models), a genome-scale metabolic model of Homo sapiens. It holds 4 reactions and 11 genes.
The model file names no subsystems; reactions are grouped by the subsystem or pathway that their identifiers have in BiGG, VMH, KEGG or MetaCyc, so a group may be only a fragment of its pathway.

1. glycerol-3-phosphate acyltransferase
   R total Coenzyme A + Glycerol 3-phosphate → lysophosphatidic acid (homo sapiens) + CoA  (cytosol)
   Genes: GPAM

2. 1-acylglycerol-3-phosphate O-acyltransferase 1
   R total 2 coenzyme A + lysophosphatidic acid (homo sapiens) → CoA + phosphatidic acid (homo sapiens)  (cytosol)
   Genes: AGPAT4 or AGPAT5 or AGPAT3 or GPAT4 or AGPAT1 or AGPAT2 or AGPAT3

3. phosphatidic acid phosphatase
   H2O + phosphatidic acid (homo sapiens) → diacylglycerol (homo sapiens) + Phosphate  (cytosol)
   Genes: PLPP1 or PLPP1 or PLPP3 or PLPP2

4. lipase
   diacylglycerol (homo sapiens) + H2O → R total + H+ + monoacylglycerol 2 (homo sapiens)  (cytosol)
   Genes: LPL